Gut microbiome atlas model msp_0324: Retinol metabolism
Organism: Alistipes sp. cv1 (metagenomic species pangenome msp_0324)
4 reactions.
The model file names no subsystems; reactions are grouped by the subsystem or pathway that their identifiers have in BiGG, VMH, KEGG or MetaCyc, so a group may be only a fragment of its pathway.

reaction | equation | compartment | EC | gene rule | PMID
Retinol:NAD+ oxidoreductase | NADH + H+ + Retinal -> NAD + Retinol | cytosol | 1.1.1.105, 1.1.1.1 | - | -
retinol: NADP+ oxidoreductase | NADPH + H+ + Retinal -> NADP + Retinol | cytosol | 1.1.1.-, 1.1.1.300 | - | -
11-cis-retinol: NADP+ oxidoreductase | NADPH + H+ + 11-cis-Retinal -> NADP + 11-cis-Retinol | cytosol | 1.1.1.- | - | -
rxn11894 | NADP + 9-cis-Retinol <-> NADPH + H+ + 9-cis-Retinal | cytosol | 1.1.1.- | - | -